One subsystem of EMBL GEMs Clostridium saccharogumia DSM 17460, a genome-scale metabolic model of Clostridium saccharogumia DSM 17460: 6 reactions and 8 genes.
The model file names no subsystems; reactions are grouped by the subsystem or pathway that their identifiers have in BiGG, VMH, KEGG or MetaCyc, so a group may be only a fragment of its pathway.

reaction | equation | compartment | EC | gene rule | PMID
Glycerate kinase | ATP + (R)-Glycerate -> D-Glycerate 2-phosphate + ADP + H+ | cytosol | 2.7.1.31 | WP_027089604.1 | -
Phosphoglycerate dehydrogenase | 3-Phospho-D-glycerate + NAD+ -> 3-Phosphohydroxypyruvate + H+ + NADH | cytosol | 1.1.1.95 | WP_027090324.1 | -
Phosphoserine transaminase | 3-Phosphohydroxypyruvate + L-Glutamate -> 2-Oxoglutarate + O-Phospho-L-serine | cytosol | 2.6.1.52 | WP_027090325.1 | -
Phosphoserine phosphatase (L-serine) | H2O + O-Phospho-L-serine -> Phosphate + L-Serine | cytosol | 3.1.3.3 | WP_027088991.1 or WP_027090220.1 | -
Glycine hydroxymethyltransferase, reversible | L-Serine + 5,6,7,8-Tetrahydrofolate <-> Glycine + H2O + 5,10-Methylenetetrahydrofolate | cytosol | 2.1.2.1 | WP_027090056.1 | -
L-serine deaminase | L-Serine -> Ammonium + Pyruvate | cytosol | 4.3.1.19 | WP_027088656.1 or WP_027090546.1 | -

Genes: WP_027090056.1, WP_027089604.1, WP_027090324.1, WP_027090325.1, WP_027088991.1, WP_027090220.1, WP_027088656.1, WP_027090546.1

Subsystem: Glycine and Serine Metabolism